Cardiolipin Biosynthesis CL(i-12:0/i-14:0/16:0/a-21:0) (SMP0500768)

Organism: Mus musculus
Category: Metabolite Pathway / Metabolic

Description
Cardiolipin (CL) is an important component of the inner mitochondrial membrane where it constitutes about 20% of the total lipid composition. It is essential for the optimal function of numerous enzymes that are involved in mitochondrial energy metabolism (Wikipedia). Cardiolipin biosynthesis occurs mainly in the mitochondria, but there also exists an alternative synthesis route for CDP-diacylglycerol that takes place in the endoplasmic reticulum. This second route may supplement this pathway. All membrane-localized enzymes are coloured dark green in the image. First, dihydroxyacetone phosphate (or glycerone phosphate) from glycolysis is used by the cytosolic enzyme glycerol-3-phosphate dehydrogenase [NAD(+)] to synthesize sn-glycerol 3-phosphate. Second, the mitochondrial outer membrane enzyme glycerol-3-phosphate acyltransferase esterifies an acyl-group to the sn-1 position of sn-glycerol 3-phosphate to form 1-acyl-sn-glycerol 3-phosphate (lysophosphatidic acid or LPA). Third, the enzyme 1-acyl-sn-glycerol-3-phosphate acyltransferase converts LPA into phosphatidic acid (PA or 1,2-diacyl-sn-glycerol 3-phosphate) by esterifying an acyl-group to the sn-2 position of the glycerol backbone. PA is then transferred to the inner mitochondrial membrane to continue cardiolipin synthesis. Fourth, magnesium-dependent phosphatidate cytidylyltransferase catalyzes the conversion of PA into CDP-diacylglycerol. Fifth, CDP-diacylglycerol--glycerol-3-phosphate 3-phosphatidyltransferase synthesizes phosphatidylglycerophosphate (PGP). Sixth, phosphatidylglycerophosphatase and protein-tyrosine phosphatase dephosphorylates PGP to form phosphatidylglycerol (PG). Last, cardiolipin synthase catalyzes the synthesis of cardiolipin by transferring a phosphatidyl group from a second CDP-diacylglycerol to PG. It requires a divalent metal cation cofactor.

Proteins
Glycerol-3-phosphate dehydrogenase [NAD(+)], cytoplasmic (Gpd1, P13707); Glycerol-3-phosphate dehydrogenase [NAD(+)], cytoplasmic (Gpd1, Q5DTS5); 1-Acyl-sn-glycerol-3-phosphate acyltransferase epsilon (Agpat5, Q9D1E8); 1-acyl-sn-glycerol-3-phosphate acyltransferase epsilon (Agpat5, Q8CGN6); Phosphatidate cytidylyltransferase 2 (Cds2, Q99L43); Phosphatidate cytidylyltransferase 2 (Cds2, Q6NSU1); CDP-diacylglycerol--glycerol-3-phosphate 3-phosphatidyltransferase, mitochondrial (Pgs1, Q8BHF7); CDP-diacylglycerol--glycerol-3-phosphate 3-phosphatidyltransferase, mitochondrial (Pgs1, Q8R4R7); Phosphatidylglycerophosphatase and protein-tyrosine phosphatase 1 (Ptpmt1, Q66GT5); Phosphatidylglycerophosphatase and protein-tyrosine phosphatase 1 (Ptpmt1, Q9D622); Glycerol-3-phosphate acyltransferase; Cardiolipin synthase

Genes in the diagram
Gpam, Crls1

Metabolites
CDP-DG(i-12:0/i-14:0); Coenzyme A; Cytidine monophosphate; Cytidine triphosphate; Dihydroxyacetone phosphate; Glycerol 3-phosphate; Hydrogen Ion; Isododecanoyl-CoA; Isotetradecanoyl-CoA; LysoPA(i-12:0/0:0); NAD; NADH; PA(i-12:0/i-14:0); PG(16:0/16:0); PGP(i-12:0/i-14:0); Phosphate; Pyrophosphate; Water

Reactions among these elements
1. Dihydroxyacetone phosphate + NADH => Glycerol 3-phosphate + NAD; catalyst: Glycerol-3-phosphate dehydrogenase [NAD(+)], cytoplasmic (Gpd1)
2. Isododecanoyl-CoA + Glycerol 3-phosphate => Coenzyme A + LysoPA(i-12:0/0:0); catalyst: Glycerol-3-phosphate acyltransferase
3. LysoPA(i-12:0/0:0) + Isotetradecanoyl-CoA => PA(i-12:0/i-14:0) + Coenzyme A; catalyst: 1-Acyl-sn-glycerol-3-phosphate acyltransferase epsilon
4. Cytidine triphosphate + PA(i-12:0/i-14:0) => Pyrophosphate + CDP-DG(i-12:0/i-14:0); catalyst: Phosphatidate cytidylyltransferase 2
5. CDP-DG(i-12:0/i-14:0) + Glycerol 3-phosphate => PGP(i-12:0/i-14:0) + Cytidine monophosphate; catalyst: CDP-diacylglycerol--glycerol-3-phosphate 3-phosphatidyltransferase, mitochondrial

References
PMID 3027100, PMID 3755721, PMID 3015943, PMID 1721057, PMID 16682971, PMID 16141072